AGORA2 Blautia torques ERR1022304: Arginine and proline metabolism
Organism: Blautia torques ERR1022304
13 reactions and 13 genes.

1. 5-deoxyadenosine nuclosidase
   5-Deoxyadenosine + H2O -> 5-deoxyribose + Adenine  (cytosol)

2. acetylornithine transaminase, EC 2.6.1.11
   N(2)-acetyl-L-ornithine + 2-Oxoglutarate <-> 2-acetamido-5-oxopentanoate + L-glutamate  (cytosol)
   Genes: ERR1022304.contigs.RAST.CDS.2246

3. glutamate 5-kinase, EC 2.7.2.11
   ATP + L-glutamate -> ADP + L-Glutamate 5-phosphate  (cytosol)
   Genes: ERR1022304.contigs.RAST.CDS.2006

4. Glutamate-5-semialdehyde dehydrogenase, reversible, EC 1.2.1.41
   L-Glutamate 5-phosphate + H+ + NADPH <-> L-Glutamate 5-semialdehyde + NADP+ + phosphate  (cytosol)
   Genes: ERR1022304.contigs.RAST.CDS.2266

5. ornithine transacetylase, EC 2.3.1.35
   N(2)-acetyl-L-ornithine + L-glutamate <-> N-acetyl-L-glutamate(2-) + Ornithine  (cytosol)
   Genes: ERR1022304.contigs.RAST.CDS.2248

6. acetylglutamate kinase, EC 2.7.2.8
   N-acetyl-L-glutamate(2-) + ATP -> N-acetyl-L-gamma-glutamyl phosphate(3-) + ADP  (cytosol)
   Genes: ERR1022304.contigs.RAST.CDS.2247

7. Adenosylmethionine Decarboxylase, EC 4.1.1.50
   S-Adenosyl-L-methionine + H+ -> S-Adenosylmethioninamine + CO2  (cytosol)

8. arginine decarboxylase, EC 4.1.1.19
   L-arginine + H+ -> agmatinium(2+) + CO2  (cytosol)
   Genes: ERR1022304.contigs.RAST.CDS.608

9. L-Erythro-4-Hydroxyglutamate:2-Oxoglutarate Aminotransferase, EC 2.6.1.1
   2-Oxoglutarate + erythro-4-hydroxy-L-glutamate(1-) -> 4-hydroxy-2-oxoglutarate(2-) + L-glutamate  (cytosol)
   Genes: ERR1022304.contigs.RAST.CDS.2164 or ERR1022304.contigs.RAST.CDS.291 or ERR1022304.contigs.RAST.CDS.1741 or ERR1022304.contigs.RAST.CDS.2812

10. 2-dehydro-3-deoxy-phosphogluconate aldolase, EC 4.1.2.14
   4-hydroxy-2-oxoglutarate(2-) <-> glyoxylate + Pyruvate  (cytosol)
   Genes: ERR1022304.contigs.RAST.CDS.2260 and ERR1022304.contigs.RAST.CDS.2260

11. methylthioadenosine nucleosidase, EC 3.2.2.16
   5-Methylthioadenosine + H2O -> 5-Methylthio-D-ribose + Adenine  (cytosol)
   Genes: ERR1022304.contigs.RAST.CDS.832 and ERR1022304.contigs.RAST.CDS.832

12. L-ProlineNADP+ 5-oxidoreductase, EC 1.5.1.2
   NADP+ + L-proline <-> 1-Pyrroline-5-carboxylate + 2 H+ + NADPH  (cytosol)
   Genes: ERR1022304.contigs.RAST.CDS.1038

13. L-ProlineNAD+ 5-Oxidoreductase, EC 1.5.1.2, 1.5.99.8
   NAD+ + L-proline -> 1-Pyrroline-5-carboxylate + 2 H+ + NADH  (cytosol)
   Genes: ERR1022304.contigs.RAST.CDS.1038

Genes: ERR1022304.contigs.RAST.CDS.2247, ERR1022304.contigs.RAST.CDS.2246, ERR1022304.contigs.RAST.CDS.608, ERR1022304.contigs.RAST.CDS.2260, ERR1022304.contigs.RAST.CDS.2164, ERR1022304.contigs.RAST.CDS.291, ERR1022304.contigs.RAST.CDS.1741, ERR1022304.contigs.RAST.CDS.2812, ERR1022304.contigs.RAST.CDS.2266, ERR1022304.contigs.RAST.CDS.2006, ERR1022304.contigs.RAST.CDS.832, ERR1022304.contigs.RAST.CDS.2248, ERR1022304.contigs.RAST.CDS.1038